One subsystem of AGORA2 Erysipelotrichaceae nov ERR2230108, a genome-scale metabolic model of Erysipelotrichaceae nov ERR2230108, version 2.01: 100 reactions and 108 genes.

1. Acetaldehyde Reversible Transport
   Acetaldehyde [extracellular space] <-> Acetaldehyde [cytosol]

2. N-Acetyl-D-glucosamine transport via PEP:Pyr PTS, EC 2.7.1.69
   N-acetyl-D-glucosamine [extracellular space] + Phosphoenolpyruvate [cytosol] -> N-acetyl-D-glucosamine 6-phosphate(2-) [cytosol] + Pyruvate [cytosol]
   Genes: ERR2230108.contigs.RAST.CDS.265 and ERR2230108.contigs.RAST.CDS.2570 and ERR2230108.contigs.RAST.CDS.2736 and ERR2230108.contigs.RAST.CDS.2570

3. L-alanyl-L-aspartate transport via ABC system
   L-alanyl-L-aspartate [extracellular space] + ATP [cytosol] + H2O [cytosol] -> ADP [cytosol] + L-alanyl-L-aspartate [cytosol] + H+ [cytosol] + phosphate [cytosol]
   Genes: (ERR2230108.contigs.RAST.CDS.133 or ERR2230108.contigs.RAST.CDS.1545) or ERR2230108.contigs.RAST.CDS.135 or (ERR2230108.contigs.RAST.CDS.1546 or ERR2230108.contigs.RAST.CDS.134) or (ERR2230108.contigs.RAST.CDS.1549 or ERR2230108.contigs.RAST.CDS.137 or ERR2230108.contigs.RAST.CDS.1262 or ERR2230108.contigs.RAST.CDS.933 or ERR2230108.contigs.RAST.CDS.1263)

4. L-alanyl-L-glutamine transport via ABC system
   L-alanyl-L-glutamine [extracellular space] + ATP [cytosol] + H2O [cytosol] -> ADP [cytosol] + L-alanyl-L-glutamine [cytosol] + H+ [cytosol] + phosphate [cytosol]
   Genes: (ERR2230108.contigs.RAST.CDS.133 or ERR2230108.contigs.RAST.CDS.1545) or ERR2230108.contigs.RAST.CDS.135 or (ERR2230108.contigs.RAST.CDS.1546 or ERR2230108.contigs.RAST.CDS.134) or (ERR2230108.contigs.RAST.CDS.933 or ERR2230108.contigs.RAST.CDS.1262 or ERR2230108.contigs.RAST.CDS.1263 or ERR2230108.contigs.RAST.CDS.1549 or ERR2230108.contigs.RAST.CDS.137)

5. L-alanyl-L-glutamate transport via ABC system
   L-alanyl-L-glutamate [extracellular space] + ATP [cytosol] + H2O [cytosol] -> ADP [cytosol] + L-alanyl-L-glutamate [cytosol] + H+ [cytosol] + phosphate [cytosol]
   Genes: (ERR2230108.contigs.RAST.CDS.133 or ERR2230108.contigs.RAST.CDS.1545) or ERR2230108.contigs.RAST.CDS.135 or (ERR2230108.contigs.RAST.CDS.134 or ERR2230108.contigs.RAST.CDS.1546) or (ERR2230108.contigs.RAST.CDS.1549 or ERR2230108.contigs.RAST.CDS.137 or ERR2230108.contigs.RAST.CDS.1262 or ERR2230108.contigs.RAST.CDS.933 or ERR2230108.contigs.RAST.CDS.1263)

6. L-alanylglycine transport via ABC system
   L-alanylglycine [extracellular space] + ATP [cytosol] + H2O [cytosol] -> ADP [cytosol] + L-alanylglycine [cytosol] + H+ [cytosol] + phosphate [cytosol]
   Genes: (ERR2230108.contigs.RAST.CDS.1545 or ERR2230108.contigs.RAST.CDS.133) or ERR2230108.contigs.RAST.CDS.135 or (ERR2230108.contigs.RAST.CDS.1546 or ERR2230108.contigs.RAST.CDS.134) or (ERR2230108.contigs.RAST.CDS.1262 or ERR2230108.contigs.RAST.CDS.933 or ERR2230108.contigs.RAST.CDS.1263 or ERR2230108.contigs.RAST.CDS.1549 or ERR2230108.contigs.RAST.CDS.137)

7. L-alanyl-L-histidine transport via ABC system
   L-alanyl-L-histidine [extracellular space] + ATP [cytosol] + H2O [cytosol] -> ADP [cytosol] + L-alanyl-L-histidine [cytosol] + H+ [cytosol] + phosphate [cytosol]
   Genes: (ERR2230108.contigs.RAST.CDS.133 or ERR2230108.contigs.RAST.CDS.1545) or ERR2230108.contigs.RAST.CDS.135 or (ERR2230108.contigs.RAST.CDS.134 or ERR2230108.contigs.RAST.CDS.1546) or (ERR2230108.contigs.RAST.CDS.933 or ERR2230108.contigs.RAST.CDS.1262 or ERR2230108.contigs.RAST.CDS.1263 or ERR2230108.contigs.RAST.CDS.1549 or ERR2230108.contigs.RAST.CDS.137)

8. L-alanyl-L-leucine transport via ABC system
   L-alanyl-L-leucine [extracellular space] + ATP [cytosol] + H2O [cytosol] -> ADP [cytosol] + L-alanyl-L-leucine [cytosol] + H+ [cytosol] + phosphate [cytosol]
   Genes: (ERR2230108.contigs.RAST.CDS.133 or ERR2230108.contigs.RAST.CDS.1545) or ERR2230108.contigs.RAST.CDS.135 or (ERR2230108.contigs.RAST.CDS.134 or ERR2230108.contigs.RAST.CDS.1546) or (ERR2230108.contigs.RAST.CDS.137 or ERR2230108.contigs.RAST.CDS.1549 or ERR2230108.contigs.RAST.CDS.1263 or ERR2230108.contigs.RAST.CDS.1262 or ERR2230108.contigs.RAST.CDS.933)

9. L-alanyl-L-threonine transport via ABC system
   L-alanyl-L-threonine [extracellular space] + ATP [cytosol] + H2O [cytosol] -> ADP [cytosol] + L-alanyl-L-threonine [cytosol] + H+ [cytosol] + phosphate [cytosol]
   Genes: (ERR2230108.contigs.RAST.CDS.1545 or ERR2230108.contigs.RAST.CDS.133) or ERR2230108.contigs.RAST.CDS.135 or (ERR2230108.contigs.RAST.CDS.134 or ERR2230108.contigs.RAST.CDS.1546) or (ERR2230108.contigs.RAST.CDS.137 or ERR2230108.contigs.RAST.CDS.1549 or ERR2230108.contigs.RAST.CDS.1263 or ERR2230108.contigs.RAST.CDS.1262 or ERR2230108.contigs.RAST.CDS.933)

10. L-Alanine Reversible Transport via Proton Symport
   L-alanine [extracellular space] + H+ [extracellular space] <-> L-alanine [cytosol] + H+ [cytosol]

11. arbutin transport via PEP:Pyr PTS
   Arbutin [extracellular space] + Phosphoenolpyruvate [cytosol] -> Arbutin 6-phosphate [cytosol] + Pyruvate [cytosol]
   Genes: (ERR2230108.contigs.RAST.CDS.1066 or ERR2230108.contigs.RAST.CDS.2681 or ERR2230108.contigs.RAST.CDS.2218 or ERR2230108.contigs.RAST.CDS.1305 or ERR2230108.contigs.RAST.CDS.1303) and ERR2230108.contigs.RAST.CDS.2736 and (ERR2230108.contigs.RAST.CDS.2681 or ERR2230108.contigs.RAST.CDS.2218 or ERR2230108.contigs.RAST.CDS.1305 or ERR2230108.contigs.RAST.CDS.1303 or ERR2230108.contigs.RAST.CDS.1066) and ERR2230108.contigs.RAST.CDS.265 and (ERR2230108.contigs.RAST.CDS.1066 or ERR2230108.contigs.RAST.CDS.2218 or ERR2230108.contigs.RAST.CDS.2681 or ERR2230108.contigs.RAST.CDS.1303 or ERR2230108.contigs.RAST.CDS.1305)

12. arsenobetaine transport in via proton symport
   Arsenobetaine [extracellular space] + H+ [extracellular space] <-> Arsenobetaine [cytosol] + H+ [cytosol]
   Genes: ERR2230108.contigs.RAST.CDS.1660

13. Biotin transport via ABC system
   ATP [cytosol] + Biotin [extracellular space] + H2O [cytosol] -> ADP [cytosol] + Biotin [cytosol] + H+ [cytosol] + phosphate [cytosol]
   Genes: ERR2230108.contigs.RAST.CDS.1278

14. Calcium transport via proton antiport, irreversible
   calcium(2+) [extracellular space] + H+ [cytosol] -> calcium(2+) [cytosol] + H+ [extracellular space]

15. cadmium transport out via ABC system, EC 3.6.3.3, 3.6.3.46
   ATP [cytosol] + Cadmium [cytosol] + H2O [cytosol] -> ADP [cytosol] + Cadmium [extracellular space] + H+ [cytosol] + phosphate [cytosol]
   Genes: ERR2230108.contigs.RAST.CDS.1315 or ERR2230108.contigs.RAST.CDS.2474 or ERR2230108.contigs.RAST.CDS.2958 or ERR2230108.contigs.RAST.CDS.460 or ERR2230108.contigs.RAST.CDS.892

16. cellobiose transport via PEPPyr PTS
   cellobiose [extracellular space] + Phosphoenolpyruvate [cytosol] -> 6-Phospho-beta-D-glucosyl-(1,4)-D-glucose [cytosol] + Pyruvate [cytosol]
   Genes: ((ERR2230108.contigs.RAST.CDS.2630 or ERR2230108.contigs.RAST.CDS.719 or ERR2230108.contigs.RAST.CDS.355 or ERR2230108.contigs.RAST.CDS.2535 or ERR2230108.contigs.RAST.CDS.2175 or ERR2230108.contigs.RAST.CDS.2094 or ERR2230108.contigs.RAST.CDS.2066 or ERR2230108.contigs.RAST.CDS.1442 or ERR2230108.contigs.RAST.CDS.1307 or ERR2230108.contigs.RAST.CDS.1855 or ERR2230108.contigs.RAST.CDS.2498 or ERR2230108.contigs.RAST.CDS.648 or ERR2230108.contigs.RAST.CDS.2058 or ERR2230108.contigs.RAST.CDS.130 or ERR2230108.contigs.RAST.CDS.16 or ERR2230108.contigs.RAST.CDS.1829) and (ERR2230108.contigs.RAST.CDS.1438 or ERR2230108.contigs.RAST.CDS.1440 or ERR2230108.contigs.RAST.CDS.2208)) or (ERR2230108.contigs.RAST.CDS.2917 or ERR2230108.contigs.RAST.CDS.1441 or ERR2230108.contigs.RAST.CDS.2923 or ERR2230108.contigs.RAST.CDS.2922 or ERR2230108.contigs.RAST.CDS.2631)

17. L-cysteinylglycine transport via ABC system
   ATP [cytosol] + L-cysteinylglycine [extracellular space] + H2O [cytosol] -> ADP [cytosol] + L-cysteinylglycine [cytosol] + H+ [cytosol] + phosphate [cytosol]
   Genes: (ERR2230108.contigs.RAST.CDS.1545 or ERR2230108.contigs.RAST.CDS.133) or ERR2230108.contigs.RAST.CDS.135 or (ERR2230108.contigs.RAST.CDS.1546 or ERR2230108.contigs.RAST.CDS.134) or (ERR2230108.contigs.RAST.CDS.933 or ERR2230108.contigs.RAST.CDS.1262 or ERR2230108.contigs.RAST.CDS.1263 or ERR2230108.contigs.RAST.CDS.1549 or ERR2230108.contigs.RAST.CDS.137)

18. CO2 Transporter via Diffusion
   CO2 [extracellular space] <-> CO2 [cytosol]

19. cobalt transport in/out via permease (no H+)
   Co2+ [cytosol] <-> Co2+ [extracellular space]

20. chromate transport out via proton antiport
   chromate [cytosol] + H+ [extracellular space] <-> chromate [extracellular space] + H+ [cytosol]
   Genes: ERR2230108.contigs.RAST.CDS.361

21. M-diaminopimelic acid ABC transport
   meso-2,6-Diaminoheptanedioate [extracellular space] + ATP [cytosol] + H2O [cytosol] -> meso-2,6-Diaminoheptanedioate [cytosol] + ADP [cytosol] + H+ [cytosol] + phosphate [cytosol]

22. Deoxyribose transport via ABC system
   ATP [cytosol] + 2-deoxy-D-ribose [extracellular space] + H2O [cytosol] -> ADP [cytosol] + 2-deoxy-D-ribose [cytosol] + H+ [cytosol] + phosphate [cytosol]
   Genes: unknown gene and ERR2230108.contigs.RAST.CDS.2945 and unknown genes

23. D-Lactate Transport via Proton Symport
   H+ [extracellular space] + D-lactate [extracellular space] <-> H+ [cytosol] + D-lactate [cytosol]

24. ethanol reversible transport via proton symport
   Ethanol [extracellular space] + H+ [extracellular space] <-> Ethanol [cytosol] + H+ [cytosol]

25. iron (II) transport via ABC system
   ATP [cytosol] + Fe2+ [extracellular space] + H2O [cytosol] -> ADP [cytosol] + Fe2+ [cytosol] + H+ [cytosol] + phosphate [cytosol]
   Genes: ERR2230108.contigs.RAST.CDS.1531 or ERR2230108.contigs.RAST.CDS.1850

26. iron (III) transport via ABC system, EC 3.6.3.30
   ATP [cytosol] + Fe3+ [extracellular space] + H2O [cytosol] -> ADP [cytosol] + Fe3+ [cytosol] + H+ [cytosol] + phosphate [cytosol]

27. Folate Transport via Proton Symport
   Folate [extracellular space] + H+ [extracellular space] <-> Folate [cytosol] + H+ [cytosol]

28. formate transport in via proton symport
   Formate [extracellular space] + H+ [extracellular space] <-> Formate [cytosol] + H+ [cytosol]
   Genes: ERR2230108.contigs.RAST.CDS.1450

29. D-fructose transport via PEP:Pyr PTS
   D-Fructose [extracellular space] + Phosphoenolpyruvate [cytosol] -> D-Fructose 1-phosphate [cytosol] + Pyruvate [cytosol]
   Genes: (ERR2230108.contigs.RAST.CDS.1427 or ERR2230108.contigs.RAST.CDS.204) and ERR2230108.contigs.RAST.CDS.2736 and ERR2230108.contigs.RAST.CDS.265 and (ERR2230108.contigs.RAST.CDS.204 or ERR2230108.contigs.RAST.CDS.1427) and (ERR2230108.contigs.RAST.CDS.204 or ERR2230108.contigs.RAST.CDS.1427)

30. Galactitol transport via PEP:Pyr PTS
   galactitol [extracellular space] + Phosphoenolpyruvate [cytosol] -> Galactitol 1-phosphate [cytosol] + Pyruvate [cytosol]
   Genes: unknown gene and ERR2230108.contigs.RAST.CDS.265 and ERR2230108.contigs.RAST.CDS.2736 and unknown genes

31. D-galactose transport via ABC system, EC 3.6.3.17
   ATP [cytosol] + D-Galactose [extracellular space] + H2O [cytosol] -> ADP [cytosol] + D-Galactose [cytosol] + H+ [cytosol] + phosphate [cytosol]

32. D-glucosamine transport via PEP:Pyr PTS
   D-Glucosamine [extracellular space] + Phosphoenolpyruvate [cytosol] -> D-Glucosamine 6-phosphate [cytosol] + Pyruvate [cytosol]
   Genes: ERR2230108.contigs.RAST.CDS.2736 and ERR2230108.contigs.RAST.CDS.265

33. D-glucose transport via PEP:Pyr PTS
   D-glucose [extracellular space] + Phosphoenolpyruvate [cytosol] -> D-Glucose 6-phosphate [cytosol] + Pyruvate [cytosol]
   Genes: (unknown gene and ERR2230108.contigs.RAST.CDS.265 and unknown gene and ERR2230108.contigs.RAST.CDS.2736 and unknown gene) or (ERR2230108.contigs.RAST.CDS.1844 and ERR2230108.contigs.RAST.CDS.1844)

34. L-glutamine transport via ABC system, EC 3.6.3.21
   ATP [cytosol] + L-glutamine [extracellular space] + H2O [cytosol] -> ADP [cytosol] + L-glutamine [cytosol] + H+ [cytosol] + phosphate [cytosol]
   Genes: unknown gene and ERR2230108.contigs.RAST.CDS.275 and unknown gene

35. L-glutamate transport via proton symport, reversible
   L-glutamate [extracellular space] + H+ [extracellular space] <-> L-glutamate [cytosol] + H+ [cytosol]
   Genes: ERR2230108.contigs.RAST.CDS.606

36. Glycyl-L-asparagine transport via ABC system
   ATP [cytosol] + Glycyl-L-asparagine [extracellular space] + H2O [cytosol] -> ADP [cytosol] + Glycyl-L-asparagine [cytosol] + H+ [cytosol] + phosphate [cytosol]
   Genes: (ERR2230108.contigs.RAST.CDS.133 or ERR2230108.contigs.RAST.CDS.1545) or ERR2230108.contigs.RAST.CDS.135 or (ERR2230108.contigs.RAST.CDS.134 or ERR2230108.contigs.RAST.CDS.1546) or (ERR2230108.contigs.RAST.CDS.1549 or ERR2230108.contigs.RAST.CDS.137 or ERR2230108.contigs.RAST.CDS.1262 or ERR2230108.contigs.RAST.CDS.933 or ERR2230108.contigs.RAST.CDS.1263)

37. Glycyl-L-aspartate transport via ABC system
   ATP [cytosol] + Glycyl-L-aspartate [extracellular space] + H2O [cytosol] -> ADP [cytosol] + Glycyl-L-aspartate [cytosol] + H+ [cytosol] + phosphate [cytosol]
   Genes: (ERR2230108.contigs.RAST.CDS.133 or ERR2230108.contigs.RAST.CDS.1545) or ERR2230108.contigs.RAST.CDS.135 or (ERR2230108.contigs.RAST.CDS.134 or ERR2230108.contigs.RAST.CDS.1546) or (ERR2230108.contigs.RAST.CDS.1549 or ERR2230108.contigs.RAST.CDS.137 or ERR2230108.contigs.RAST.CDS.1262 or ERR2230108.contigs.RAST.CDS.933 or ERR2230108.contigs.RAST.CDS.1263)

38. Glycine betaine transport via proton symport, reversible
   glycine betaine [extracellular space] + H+ [extracellular space] <-> glycine betaine [cytosol] + H+ [cytosol]
   Genes: ERR2230108.contigs.RAST.CDS.1660

39. sn-Glycerol 3-phosphate transport via ABC system, EC 3.6.3.20
   ATP [cytosol] + Glycerol 3-phosphate [extracellular space] + H2O [cytosol] -> ADP [cytosol] + Glycerol 3-phosphate [cytosol] + H+ [cytosol] + phosphate [cytosol]
   Genes: ERR2230108.contigs.RAST.CDS.2693

40. Gly-Cys ABC transporter
   ATP [cytosol] + Gly-Cys [extracellular space] + H2O [cytosol] -> ADP [cytosol] + Gly-Cys [cytosol] + H+ [cytosol] + phosphate [cytosol]
   Genes: (ERR2230108.contigs.RAST.CDS.133 or ERR2230108.contigs.RAST.CDS.1545) or ERR2230108.contigs.RAST.CDS.135 or (ERR2230108.contigs.RAST.CDS.134 or ERR2230108.contigs.RAST.CDS.1546) or (ERR2230108.contigs.RAST.CDS.1549 or ERR2230108.contigs.RAST.CDS.137 or ERR2230108.contigs.RAST.CDS.1262 or ERR2230108.contigs.RAST.CDS.933 or ERR2230108.contigs.RAST.CDS.1263)

41. Glycyl-L-glutamine transport via ABC system
   ATP [cytosol] + Glycyl-L-glutamine [extracellular space] + H2O [cytosol] -> ADP [cytosol] + Glycyl-L-glutamine [cytosol] + H+ [cytosol] + phosphate [cytosol]
   Genes: (ERR2230108.contigs.RAST.CDS.133 or ERR2230108.contigs.RAST.CDS.1545) or ERR2230108.contigs.RAST.CDS.135 or (ERR2230108.contigs.RAST.CDS.1546 or ERR2230108.contigs.RAST.CDS.134) or (ERR2230108.contigs.RAST.CDS.1263 or ERR2230108.contigs.RAST.CDS.933 or ERR2230108.contigs.RAST.CDS.1262 or ERR2230108.contigs.RAST.CDS.137 or ERR2230108.contigs.RAST.CDS.1549)

42. Glycyl-L-glutamate transport via ABC system
   ATP [cytosol] + Glycyl-L-glutamate [extracellular space] + H2O [cytosol] -> ADP [cytosol] + Glycyl-L-glutamate [cytosol] + H+ [cytosol] + phosphate [cytosol]
   Genes: (ERR2230108.contigs.RAST.CDS.1545 or ERR2230108.contigs.RAST.CDS.133) or ERR2230108.contigs.RAST.CDS.135 or (ERR2230108.contigs.RAST.CDS.134 or ERR2230108.contigs.RAST.CDS.1546) or (ERR2230108.contigs.RAST.CDS.137 or ERR2230108.contigs.RAST.CDS.1549 or ERR2230108.contigs.RAST.CDS.1263 or ERR2230108.contigs.RAST.CDS.933 or ERR2230108.contigs.RAST.CDS.1262)

43. Transport of Glycylleucine by the Apical Pept1 Amino Acid Transporters
   Glycylleucine [extracellular space] + H+ [extracellular space] -> Glycylleucine [cytosol] + H+ [cytosol]
   Genes: (ERR2230108.contigs.RAST.CDS.133 or ERR2230108.contigs.RAST.CDS.1545) or ERR2230108.contigs.RAST.CDS.135 or (ERR2230108.contigs.RAST.CDS.134 or ERR2230108.contigs.RAST.CDS.1546) or (ERR2230108.contigs.RAST.CDS.1263 or ERR2230108.contigs.RAST.CDS.933 or ERR2230108.contigs.RAST.CDS.1262 or ERR2230108.contigs.RAST.CDS.137 or ERR2230108.contigs.RAST.CDS.1549)

44. Glycyl-L-methionine transport via ABC system
   ATP [cytosol] + Glycyl-L-methionine [extracellular space] + H2O [cytosol] -> ADP [cytosol] + Glycyl-L-methionine [cytosol] + H+ [cytosol] + phosphate [cytosol]
   Genes: (ERR2230108.contigs.RAST.CDS.1545 or ERR2230108.contigs.RAST.CDS.133) or ERR2230108.contigs.RAST.CDS.135 or (ERR2230108.contigs.RAST.CDS.1546 or ERR2230108.contigs.RAST.CDS.134) or (ERR2230108.contigs.RAST.CDS.1262 or ERR2230108.contigs.RAST.CDS.933 or ERR2230108.contigs.RAST.CDS.1263 or ERR2230108.contigs.RAST.CDS.1549 or ERR2230108.contigs.RAST.CDS.137)

45. Glycyl-L-phenylalanine transport via ABC system
   ATP [cytosol] + Glycylphenylalanine [extracellular space] + H2O [cytosol] -> ADP [cytosol] + Glycylphenylalanine [cytosol] + H+ [cytosol] + phosphate [cytosol]
   Genes: (ERR2230108.contigs.RAST.CDS.1545 or ERR2230108.contigs.RAST.CDS.133) or ERR2230108.contigs.RAST.CDS.135 or (ERR2230108.contigs.RAST.CDS.1546 or ERR2230108.contigs.RAST.CDS.134) or (ERR2230108.contigs.RAST.CDS.1263 or ERR2230108.contigs.RAST.CDS.933 or ERR2230108.contigs.RAST.CDS.1262 or ERR2230108.contigs.RAST.CDS.137 or ERR2230108.contigs.RAST.CDS.1549)

46. Glycyl-L-proline transport via ABC system
   ATP [cytosol] + Glycylproline [extracellular space] + H2O [cytosol] -> ADP [cytosol] + Glycylproline [cytosol] + H+ [cytosol] + phosphate [cytosol]
   Genes: (ERR2230108.contigs.RAST.CDS.133 or ERR2230108.contigs.RAST.CDS.1545) or ERR2230108.contigs.RAST.CDS.135 or (ERR2230108.contigs.RAST.CDS.134 or ERR2230108.contigs.RAST.CDS.1546) or (ERR2230108.contigs.RAST.CDS.137 or ERR2230108.contigs.RAST.CDS.1549 or ERR2230108.contigs.RAST.CDS.1263 or ERR2230108.contigs.RAST.CDS.1262 or ERR2230108.contigs.RAST.CDS.933)

47. Glycyl-L-tyrosine transport via ABC system
   ATP [cytosol] + Glycyl-L-tyrosine [extracellular space] + H2O [cytosol] -> ADP [cytosol] + Glycyl-L-tyrosine [cytosol] + H+ [cytosol] + phosphate [cytosol]
   Genes: (ERR2230108.contigs.RAST.CDS.133 or ERR2230108.contigs.RAST.CDS.1545) or ERR2230108.contigs.RAST.CDS.135 or (ERR2230108.contigs.RAST.CDS.134 or ERR2230108.contigs.RAST.CDS.1546) or (ERR2230108.contigs.RAST.CDS.1263 or ERR2230108.contigs.RAST.CDS.933 or ERR2230108.contigs.RAST.CDS.1262 or ERR2230108.contigs.RAST.CDS.137 or ERR2230108.contigs.RAST.CDS.1549)

48. H2O Transport via Diffusion
   H2O [extracellular space] <-> H2O [cytosol]

49. Heme transport via ABC system, EC 3.6.3.41
   ATP [cytosol] + H2O [cytosol] + Protoheme [extracellular space] -> ADP [cytosol] + H+ [cytosol] + Protoheme [cytosol] + phosphate [cytosol]

50. Mercury (Hg+2) ABC transporter
   ATP [cytosol] + H2O [cytosol] + Hg2+ [cytosol] -> ADP [cytosol] + H+ [cytosol] + Hg2+ [extracellular space] + phosphate [cytosol]
   Genes: ERR2230108.contigs.RAST.CDS.2474 or ERR2230108.contigs.RAST.CDS.460 or ERR2230108.contigs.RAST.CDS.2958 or ERR2230108.contigs.RAST.CDS.892 or ERR2230108.contigs.RAST.CDS.1315

51. Hypoxanthine Transport
   Hypoxanthine [extracellular space] <-> Hypoxanthine [cytosol]
   Genes: ERR2230108.contigs.RAST.CDS.2698

52. L-isoleucine reversible transport via proton symport
   H+ [extracellular space] + L-isoleucine [extracellular space] <-> H+ [cytosol] + L-isoleucine [cytosol]
   Genes: ERR2230108.contigs.RAST.CDS.2280

53. Lactose transport via PEP:Pyr PTS, EC 2.8.3.1
   Lactose [extracellular space] + Phosphoenolpyruvate [cytosol] -> Lactose 6-phosphate [cytosol] + Pyruvate [cytosol]
   Genes: ERR2230108.contigs.RAST.CDS.1057 or ERR2230108.contigs.RAST.CDS.1058 or ERR2230108.contigs.RAST.CDS.1057

54. L-leucine reversible transport via proton symport
   H+ [extracellular space] + L-leucine [extracellular space] <-> H+ [cytosol] + L-leucine [cytosol]
   Genes: ERR2230108.contigs.RAST.CDS.2280

55. L-Lactate Reversible Transport via Proton Symport
   H+ [extracellular space] + L-lactate [extracellular space] <-> H+ [cytosol] + L-lactate [cytosol]
   Genes: ERR2230108.contigs.RAST.CDS.2694

56. maltose transport via PEP:Pyr PTS
   Maltose [extracellular space] + Phosphoenolpyruvate [cytosol] -> Maltose 6-phosphate [cytosol] + Pyruvate [cytosol]
   Genes: ERR2230108.contigs.RAST.CDS.265 and ERR2230108.contigs.RAST.CDS.2736 and ERR2230108.contigs.RAST.CDS.1844 and ERR2230108.contigs.RAST.CDS.1844

57. D-mannose transport via PEP:Pyr PTS
   D-Mannose [extracellular space] + Phosphoenolpyruvate [cytosol] -> D-Mannose 6-phosphate [cytosol] + Pyruvate [cytosol]
   Genes: (ERR2230108.contigs.RAST.CDS.1840 or ERR2230108.contigs.RAST.CDS.2014 or ERR2230108.contigs.RAST.CDS.2355) or (ERR2230108.contigs.RAST.CDS.1841 and (ERR2230108.contigs.RAST.CDS.2016 or ERR2230108.contigs.RAST.CDS.1842) and (ERR2230108.contigs.RAST.CDS.2017 or ERR2230108.contigs.RAST.CDS.1842) and ERR2230108.contigs.RAST.CDS.265 and ERR2230108.contigs.RAST.CDS.2736)

58. L-methionyl-L-alanine transport via ABC system
   ATP [cytosol] + H2O [cytosol] + L-methionyl-L-alanine [extracellular space] -> ADP [cytosol] + H+ [cytosol] + L-methionyl-L-alanine [cytosol] + phosphate [cytosol]
   Genes: (ERR2230108.contigs.RAST.CDS.133 or ERR2230108.contigs.RAST.CDS.1545) or ERR2230108.contigs.RAST.CDS.135 or (ERR2230108.contigs.RAST.CDS.134 or ERR2230108.contigs.RAST.CDS.1546) or (ERR2230108.contigs.RAST.CDS.137 or ERR2230108.contigs.RAST.CDS.1549 or ERR2230108.contigs.RAST.CDS.1263 or ERR2230108.contigs.RAST.CDS.933 or ERR2230108.contigs.RAST.CDS.1262)

59. D-methionine transport via ABC system
   ATP [cytosol] + H2O [cytosol] + D-Methionine [extracellular space] -> ADP [cytosol] + H+ [cytosol] + D-Methionine [cytosol] + phosphate [cytosol]
   Genes: ERR2230108.contigs.RAST.CDS.307 and unknown gene and ERR2230108.contigs.RAST.CDS.304

60. L-methionine S-oxide transport via ABC system
   ATP [cytosol] + H2O [cytosol] + L-Methionine Sulfoxide [extracellular space] -> ADP [cytosol] + H+ [cytosol] + L-Methionine Sulfoxide [cytosol] + phosphate [cytosol]
   Genes: ERR2230108.contigs.RAST.CDS.304 and unknown gene and ERR2230108.contigs.RAST.CDS.307

61. L-methionine R-oxide transport via ABC system
   ATP [cytosol] + H2O [cytosol] + L-methionine-R-sulfoxide [extracellular space] -> ADP [cytosol] + H+ [cytosol] + L-methionine-R-sulfoxide [cytosol] + phosphate [cytosol]
   Genes: ERR2230108.contigs.RAST.CDS.304 and unknown gene and ERR2230108.contigs.RAST.CDS.307

62. L-methionine transport via ABC system
   ATP [cytosol] + H2O [cytosol] + L-methionine [extracellular space] -> ADP [cytosol] + H+ [cytosol] + L-methionine [cytosol] + phosphate [cytosol]
   Genes: unknown gene and ERR2230108.contigs.RAST.CDS.307 and ERR2230108.contigs.RAST.CDS.304

63. magnesium transport via ABC system, EC 3.6.3.2
   ATP [cytosol] + H2O [cytosol] + magnesium [extracellular space] -> ADP [cytosol] + H+ [cytosol] + magnesium [cytosol] + phosphate [cytosol]

64. Menaquinone secretion (menaquinone 7)
   Menaquinone 7 [extracellular space] -> Menaquinone 7 [cytosol]

65. mannitol transport via PEP:Pyr PTS
   D-Mannitol [extracellular space] + Phosphoenolpyruvate [cytosol] -> D-Mannitol 1-phosphate [cytosol] + Pyruvate [cytosol]
   Genes: unknown gene and ERR2230108.contigs.RAST.CDS.2736 and ERR2230108.contigs.RAST.CDS.265 and unknown genes

66. manganese transport in via proton symport
   H+ [extracellular space] + Mn2+ [extracellular space] -> H+ [cytosol] + Mn2+ [cytosol]

67. Sodium Proton Antiporter (H:Na Is 1:1)
   H+ [extracellular space] + Sodium [cytosol] <-> H+ [cytosol] + Sodium [extracellular space]
   Genes: ERR2230108.contigs.RAST.CDS.1236 or (unknown gene and ERR2230108.contigs.RAST.CDS.1236)

68. Transport of Ammonium ion, EC 3.2.1.18
   Ammonium [extracellular space] <-> Ammonium [cytosol]

69. NMN permease
   NMN [extracellular space] -> NMN [cytosol]
   Genes: ERR2230108.contigs.RAST.CDS.2839

70. O2 transport in via diffusion
   O2 [extracellular space] -> O2 [cytosol]

71. Lead (Pb+2) ABC transporter
   ATP [cytosol] + H2O [cytosol] + Lead [cytosol] -> ADP [cytosol] + H+ [cytosol] + Lead [extracellular space] + phosphate [cytosol]
   Genes: ERR2230108.contigs.RAST.CDS.2474 or ERR2230108.contigs.RAST.CDS.460 or ERR2230108.contigs.RAST.CDS.2958 or ERR2230108.contigs.RAST.CDS.892 or ERR2230108.contigs.RAST.CDS.1315

72. L-phenylalanine reversible transport via proton symport
   H+ [extracellular space] + L-phenylalanine [extracellular space] <-> H+ [cytosol] + L-phenylalanine [cytosol]

73. phosphate transport via ABC system, EC 3.6.3.27
   ATP [cytosol] + H2O [cytosol] + phosphate [extracellular space] -> ADP [cytosol] + H+ [cytosol] + 2 phosphate [cytosol]
   Genes: ERR2230108.contigs.RAST.CDS.2335 and ERR2230108.contigs.RAST.CDS.2334 and ERR2230108.contigs.RAST.CDS.2333 and ERR2230108.contigs.RAST.CDS.2336

74. PIt7ir
   3 Sodium [extracellular space] + phosphate [extracellular space] -> 3 Sodium [cytosol] + phosphate [cytosol]
   Genes: ERR2230108.contigs.RAST.CDS.1608 or ERR2230108.contigs.RAST.CDS.280 or ERR2230108.contigs.RAST.CDS.279

75. Pantothenate sodium symporter
   Sodium [extracellular space] + (R)-Pantothenate [extracellular space] -> Sodium [cytosol] + (R)-Pantothenate [cytosol]

76. Putrescine-ABC transport, EC 3.6.3.31
   ATP [cytosol] + H2O [cytosol] + Putrescine [extracellular space] -> ADP [cytosol] + H+ [cytosol] + phosphate [cytosol] + Putrescine [cytosol]
   Genes: unknown genes and ERR2230108.contigs.RAST.CDS.1712 and ERR2230108.contigs.RAST.CDS.1713 and unknown genes and ERR2230108.contigs.RAST.CDS.1714

77. riboflavin transport in via proton symport reversible
   H+ [extracellular space] + Riboflavin [extracellular space] <-> H+ [cytosol] + Riboflavin [cytosol]
   Genes: ERR2230108.contigs.RAST.CDS.534 or ERR2230108.contigs.RAST.CDS.532

78. salicin transport via PEP:Pyr PTS
   Phosphoenolpyruvate [cytosol] + Salicin [extracellular space] -> Pyruvate [cytosol] + Salicin 6-phosphate [cytosol]
   Genes: (ERR2230108.contigs.RAST.CDS.1066 or ERR2230108.contigs.RAST.CDS.1305 or ERR2230108.contigs.RAST.CDS.1303 or ERR2230108.contigs.RAST.CDS.2681 or ERR2230108.contigs.RAST.CDS.2218) and ERR2230108.contigs.RAST.CDS.2736 and ERR2230108.contigs.RAST.CDS.265 and (ERR2230108.contigs.RAST.CDS.2681 or ERR2230108.contigs.RAST.CDS.2218 or ERR2230108.contigs.RAST.CDS.1305 or ERR2230108.contigs.RAST.CDS.1303 or ERR2230108.contigs.RAST.CDS.1066) and (ERR2230108.contigs.RAST.CDS.1066 or ERR2230108.contigs.RAST.CDS.1303 or ERR2230108.contigs.RAST.CDS.1305 or ERR2230108.contigs.RAST.CDS.2218 or ERR2230108.contigs.RAST.CDS.2681)

79. D sorbitol transport via PEPPyr PTS
   Phosphoenolpyruvate [cytosol] + D-glucitol [extracellular space] -> Pyruvate [cytosol] + D-Sorbitol 6-phosphate [cytosol]
   Genes: unknown genes and ERR2230108.contigs.RAST.CDS.265 and unknown gene and ERR2230108.contigs.RAST.CDS.2736

80. L-serine reversible transport via proton symport
   H+ [extracellular space] + L-serine [extracellular space] <-> H+ [cytosol] + L-serine [cytosol]

81. Siroheme transport via ABC system
   ATP [cytosol] + H2O [cytosol] + Siroheme [extracellular space] -> ADP [cytosol] + H+ [cytosol] + phosphate [cytosol] + Siroheme [cytosol]

82. sulfate transport in via proton symport
   H+ [extracellular space] + sulfate [extracellular space] <-> H+ [cytosol] + sulfate [cytosol]
   Genes: ERR2230108.contigs.RAST.CDS.613

83. spermidine transport via ABC system, EC 3.6.3.31
   ATP [cytosol] + H2O [cytosol] + Spermidine [extracellular space] -> ADP [cytosol] + H+ [cytosol] + phosphate [cytosol] + Spermidine [cytosol]
   Genes: unknown gene and ERR2230108.contigs.RAST.CDS.1712 and unknown gene and ERR2230108.contigs.RAST.CDS.1713 and ERR2230108.contigs.RAST.CDS.1714 and unknown genes

84. stachyose transport via ABC system (import)
   ATP [cytosol] + H2O [cytosol] + Stachyose [extracellular space] -> ADP [cytosol] + H+ [cytosol] + phosphate [cytosol] + Stachyose [cytosol]

85. succinate transport via proton symport
   H+ [extracellular space] + Succinate [extracellular space] <-> H+ [cytosol] + Succinate [cytosol]

86. sucrose transport via PEP:Pyr PTS, EC 2.7.1.69
   Phosphoenolpyruvate [cytosol] + Sucrose [extracellular space] -> Pyruvate [cytosol] + Sucrose 6-phosphate [cytosol]
   Genes: unknown genes and ERR2230108.contigs.RAST.CDS.265 and ERR2230108.contigs.RAST.CDS.2736

87. thiamine transport via ABC system
   ATP [cytosol] + H2O [cytosol] + Thiamin [extracellular space] -> ADP [cytosol] + H+ [cytosol] + phosphate [cytosol] + Thiamin [cytosol]

88. trehalose transport via PEP:Pyr PTS, EC 2.7.1.69
   Phosphoenolpyruvate [cytosol] + Trehalose [extracellular space] -> Pyruvate [cytosol] + alpha,alpha-Trehalose 6-phosphate [cytosol]
   Genes: ERR2230108.contigs.RAST.CDS.265 and unknown gene and ERR2230108.contigs.RAST.CDS.2736 and unknown gene

89. L-tyrosine reversible transport via proton symport
   H+ [extracellular space] + L-tyrosine [extracellular space] <-> H+ [cytosol] + L-tyrosine [cytosol]

90. L-valine reversible transport via proton symport
   H+ [extracellular space] + L-valine [extracellular space] <-> H+ [cytosol] + L-valine [cytosol]
   Genes: ERR2230108.contigs.RAST.CDS.2280

91. xanthine transport in via proton symport
   H+ [extracellular space] + Xanthine [extracellular space] -> H+ [cytosol] + Xanthine [cytosol]
   Genes: ERR2230108.contigs.RAST.CDS.2737 or ERR2230108.contigs.RAST.CDS.2739 or ERR2230108.contigs.RAST.CDS.2741 or ERR2230108.contigs.RAST.CDS.2738 or ERR2230108.contigs.RAST.CDS.2740

92. zinc transport via ABC system, EC 3.6.3.5
   ATP [cytosol] + H2O [cytosol] + Zinc [extracellular space] -> ADP [cytosol] + H+ [cytosol] + phosphate [cytosol] + Zinc [cytosol]
   Genes: ERR2230108.contigs.RAST.CDS.809 and ERR2230108.contigs.RAST.CDS.808 and ERR2230108.contigs.RAST.CDS.807

93. Major Facilitator (Mfs) Tcdb:2.A.18.6.3
   L-glutamate [extracellular space] + Sodium [extracellular space] -> L-glutamate [cytosol] + Sodium [cytosol]
   Genes: ERR2230108.contigs.RAST.CDS.606

94. Major Facilitator(MFS) TCDB:2.A.1.14.6
   Chloride [extracellular space] <-> Chloride [cytosol]
   Genes: ERR2230108.contigs.RAST.CDS.1539 or ERR2230108.contigs.RAST.CDS.2406

95. Copper transport via ABC system, EC 3.6.3.4
   ATP [cytosol] + Cu2+ [extracellular space] + H2O [cytosol] -> ADP [cytosol] + Cu2+ [cytosol] + H+ [cytosol] + phosphate [cytosol]
   Genes: ERR2230108.contigs.RAST.CDS.2474 or ERR2230108.contigs.RAST.CDS.892 or ERR2230108.contigs.RAST.CDS.2958 or ERR2230108.contigs.RAST.CDS.460 or ERR2230108.contigs.RAST.CDS.1315

96. Copper export via ATPase, EC 3.6.3, 3.6.3.4
   ATP [cytosol] + Cu2+ [cytosol] + H2O [cytosol] -> ADP [cytosol] + Cu2+ [extracellular space] + H+ [cytosol] + phosphate [cytosol]
   Genes: ERR2230108.contigs.RAST.CDS.2958 or ERR2230108.contigs.RAST.CDS.460 or ERR2230108.contigs.RAST.CDS.892 or ERR2230108.contigs.RAST.CDS.2474 or ERR2230108.contigs.RAST.CDS.1315

97. potassium transport via uniport reversible (facilitated diffusion)
   potassium [extracellular space] <-> potassium [cytosol]

98. potassium proton antiporter irreversible
   H+ [extracellular space] + potassium [cytosol] -> H+ [cytosol] + potassium [extracellular space]
   Genes: ERR2230108.contigs.RAST.CDS.2620 or (ERR2230108.contigs.RAST.CDS.1434 or ERR2230108.contigs.RAST.CDS.201) or (ERR2230108.contigs.RAST.CDS.199 or ERR2230108.contigs.RAST.CDS.157 or ERR2230108.contigs.RAST.CDS.2621 or ERR2230108.contigs.RAST.CDS.1435 or ERR2230108.contigs.RAST.CDS.200 or ERR2230108.contigs.RAST.CDS.156)

99. D-ribose transport out via ABC system
   ATP [cytosol] + H2O [cytosol] + D-ribose [cytosol] -> ADP [cytosol] + H+ [cytosol] + phosphate [cytosol] + D-ribose [extracellular space]
   Genes: unknown genes and ERR2230108.contigs.RAST.CDS.2945 and unknown gene

100. D-ribose transport via ABC system, EC 3.6.3.17
   ATP [cytosol] + H2O [cytosol] + D-ribose [extracellular space] -> ADP [cytosol] + H+ [cytosol] + phosphate [cytosol] + D-ribose [cytosol]
   Genes: unknown genes and ERR2230108.contigs.RAST.CDS.2945 and unknown gene

Subsystem: Transport, extracellular